bin1.fa_assembly.RAST.mdl (vicru93/Community-scale-metabolic-modelling-in-AD): Transport, Outer Membrane Porin
Organism: an organism or community that the file does not name
3 reactions.
The model file names no subsystems; reactions are grouped by the subsystem or pathway that their identifiers have in BiGG, VMH, KEGG or MetaCyc, so a group may be only a fragment of its pathway.

1. Ammonia transport via diffusion (rxn05466_c0)
   NH3 [extracellular space] <-> NH3 [cytosol]

2. h2s transport (periplasm) (rxn08689_c0)
   H2S [cytosol] <-> H2S [extracellular space]

3. thiosulfate transport via diffusion (extracellular to periplasm) (rxn09330_c0)
   H2S2O3 [cytosol] <-> H2S2O3 [extracellular space]